Stanieria-Cyanosphaera (paromita98/RECONSTRUCTION-OF-GENOME-SCALE-METABOLIC-MODEL): 2,4,6-trichlorophenol degradation
Organism: Stanieria cyanosphaera
3 reactions and 2 genes.

- H+ + NADH + Maleylacetate → NAD + 3-Oxoadipate in the cytosol. 3-oxoadipate:NAD+ oxidoreductase (EC 1.3.1.32), encoded by NC_019748_1_2866264_2867790 or NC_019748_1_561529_562899.
- H+ + NADPH + Maleylacetate → NADP + 3-Oxoadipate in the cytosol. 3-oxoadipate:NADP+ oxidoreductase (EC 1.3.1.32), encoded by NC_019748_1_2866264_2867790 or NC_019748_1_561529_562899.
- H+ + NADH + 5-Methylmaleylacetate → NAD + 2-Methyl-3-oxoadipate in the cytosol. maleylacetate reductase (EC 1.3.1.32), encoded by NC_019748_1_2866264_2867790 or NC_019748_1_561529_562899.

Genes: NC_019748_1_2866264_2867790, NC_019748_1_561529_562899